Path2Models BMID000000142550: Methane metabolism
Organism: Lactobacillus rhamnosus ATCC 8530
15 reactions and 30 genes.
The model assigns no subsystems; reactions are grouped by the KEGG pathway of their KEGG reaction, so a group may be only a fragment of its pathway. Arrows are two-way because the pipeline did not curate directions.

1. D-fructose-1,6-bisphosphate D-glyceraldehyde-3-phosphate-lyase (glycerone-phosphate-forming), EC 4.1.2.13
   D-fructofuranose 1,6-bisphosphate(4-) <=> D-glyceraldehyde 3-phosphate + glycerone phosphate  (intracellular)
   Genes: LRHK_189 or LRHK_402 or LRHK_416 or LRHK_425 or LRHK_462 or LRHK_533
   KEGG R01068, R01070

2. ATP:glycerone phosphotransferase, EC 2.7.1.29
   H(+) + ADP + glycerone phosphate <=> ATP + glycerone  (intracellular)
   Genes: LRHK_515 or LRHK_516
   KEGG R01011

3. ATP:D-fructose-6-phosphate 1-phosphotransferase, EC 2.7.1.11
   H(+) + D-fructofuranose 1,6-bisphosphate(4-) + ADP <=> ATP + beta-D-fructofuranose 6-phosphate(2-)  (intracellular)
   Genes: LRHK_1367 or LRHK_2029
   KEGG R00756, R04779

4. D-Fructose-1,6-bisphosphate 1-phosphohydrolase, EC 3.1.3.11
   H2O + D-fructofuranose 1,6-bisphosphate(4-) <=> beta-D-fructofuranose 6-phosphate(2-) + phosphate  (intracellular)
   Genes: LRHK_2029 or LRHK_1367
   KEGG R00762, R04780

5. 3-Phospho-D-glycerate:NAD+ 2-oxidoreductase, EC 1.1.1.95
   H(+) + NADH(2-) + 3-phospho-hydroxypyruvate <=> 3-phospho-D-glycerate + NAD(+)  (intracellular)
   Genes: LRHK_413
   KEGG R01513

6. 2-Phospho-D-glycerate 2,3-phosphomutase, EC 5.4.2.1, 5.4.2.4
   3-phospho-D-glycerate <=> 2-phospho-D-glycerate  (intracellular)
   Genes: LRHK_1153 or LRHK_1211 or LRHK_1297 or LRHK_1976 or LRHK_2057 or LRHK_2146 or LRHK_2355 or LRHK_2744
   KEGG R01518

7. 2-phospho-D-glycerate hydro-lyase (phosphoenolpyruvate-forming), EC 4.2.1.11
   H2O + phosphoenolpyruvate <=> 2-phospho-D-glycerate  (intracellular)
   Genes: LRHK_974
   KEGG R00658

8. acetyl-CoA:phosphate acetyltransferase, EC 2.3.1.8
   CoA + acetyl phosphate(2-) <=> acetyl-CoA(4-) + phosphate  (intracellular)
   Genes: LRHK_998
   KEGG R00230

9. pyruvate:ferredoxin 2-oxidoreductase (CoA-acetylating), EC 1.2.7.-, 1.2.7.1
   H(+) + CO(2) + reduced ferredoxin + acetyl-CoA(4-) <=> CoA + oxidized ferredoxin + pyruvate  (intracellular)
   Genes: LRHK_1310 or LRHK_1311 or LRHK_1312 or LRHK_1313
   KEGG R01196

10. ATP:pyruvate,water phosphotransferase, EC 2.7.9.2
   H2O + pyruvate + ATP <=> 2 H(+) + AMP + phosphoenolpyruvate + phosphate  (intracellular)
   Genes: LRHK_1368
   KEGG R00199

11. phosphate:oxaloacetate carboxy-lyase (adding phosphate;phosphoenolpyruvate-forming), EC 4.1.1.31
   H(+) + oxaloacetate + phosphate <=> CO(2) + H2O + phosphoenolpyruvate  (intracellular)
   Genes: LRHK_1852
   KEGG R00345

12. ATP:acetate phosphotransferase, EC 2.7.2.1, 2.7.2.15
   acetyl phosphate(2-) + ADP <=> acetate + ATP  (intracellular)
   Genes: LRHK_186 or LRHK_2182
   KEGG R00315

13. 5,10-Methylenetetrahydrofolate:glycine hydroxymethyltransferase, EC 2.1.2.1
   (6R)-5,10-methylenetetrahydrofolate + H2O + glycine <=> L-serine + (6S)-5,6,7,8-tetrahydrofolate  (intracellular)
   Genes: LRHK_1165
   KEGG R00945

14. 5,10-methylenetetrahydromethanopterin:glycine hydroxymethyltransferase, EC 2.1.2.-, 2.1.2.1
   H2O + glycine + 5,10-methylenetetrahydromethanopterin(3-) <=> L-serine + 5,6,7,8-tetrahydromethanopterin(3-)  (intracellular)
   Genes: LRHK_1165
   KEGG R09099

15. L-Serine:glyoxylate aminotransferase, EC 2.6.1.45
   L-serine + glyoxylate <=> glycine + 3-hydroxypyruvate  (intracellular)
   Genes: LRHK_1165
   KEGG R00588

Genes: LRHK_189, LRHK_402, LRHK_416, LRHK_425, LRHK_462, LRHK_533, LRHK_974, LRHK_1153, LRHK_1211, LRHK_1297, LRHK_1976, LRHK_2057, LRHK_2146, LRHK_2355, LRHK_2744, LRHK_1367, LRHK_2029, LRHK_413, LRHK_1165, LRHK_998, LRHK_186, LRHK_2182, LRHK_515, LRHK_516, LRHK_1310, LRHK_1311, LRHK_1312, LRHK_1313, LRHK_1852, LRHK_1368